Organism: Escherichia coli DORA_B_14
Category: Metabolite Pathway / Metabolic
Propagated by homology from SMP0000792

Description:
L-Glutamine is transported into the cytoplasm through a glutamine ABC transporter. Once inside, L-glutamine is metabolized with glutaminase to produce an L-glutamic acid. This process can be reversed through a glutamine synthetase resulting in L-glutamine. L-glutamic acid can also be transported into the cytoplasm through various methods: a glutamate/aspartate:H+ symporter GltP, a glutamate:sodium symporter, or a glutamate/aspartate ABC transporter. L-Glutamic acid can proceed to L-glutamate metabolism or it can undergo a reversible reaction through a glutamate racemase resulting in D-glutamic acid. This compound can also be obtained from D-glutamine interacting with a glutaminase. D-Glutamic acid reacts with UDP-N-acetylmuramoyl-L-alanine through an ATP-driven UDP-N-acetylmuramoylalanine-D-glutamate ligase resulting in a UDP-N-acetylmuramoyl-L-alanyl-D-glutamate which is then integrated into peptidoglycan biosynthesis. UDP-N-acetylmuramoyl-L-alanine comes from the amino sugar and nucleotide sugar metabolism product, UDP-N-acetylmuraminate which reacts with L-alanine through an ATP-driven UDP-N-acetylmuramate-L-alanine ligase.

References:
PMID 2179861, PMID 2129548, PMID 1630901, PMID 9097039, PMID 9278503, PMID 16738553, PMID 18723842, PMID 2882477, PMID 6134228, PMID 2858855, PMID 1355768, PMID 8098327, PMID 7028991, PMID 2197603, PMID 3027504, PMID 8905232

Pathway: D-Glutamine and D-Glutamate Metabolism (SMP0383264, PW391446)